Pathway: Cysteine and methionine metabolism - Bacillus megaterium WSH-002
KEGG pathway bmh00270
Organism: Bacillus megaterium WSH-002 (Prokaryotes > Bacteria > Bacilli > Priestia)
The steps and any description are KEGG's general ones. This genome's genes are matched to them by orthology.
Class: Metabolism > Amino acid metabolism

[Methionine biosynthesis, aspartate => homoserine => methionine (module M00017, complete in this genome)]
1) L-Aspartate => 4-Phospho-L-aspartate. ATP + L-Aspartate <=> ADP + 4-Phospho-L-aspartate (R00480, EC 2.7.2.4). Catalysed by aspartate kinase: lysC (BMWSH_0524), dapG (BMWSH_1089), yclM (BMWSH_3117).
2) 4-Phospho-L-aspartate => L-Aspartate 4-semialdehyde. L-Aspartate 4-semialdehyde + Orthophosphate + NADP+ <=> 4-Phospho-L-aspartate + NADPH + H+ (R02291, EC 1.2.1.11). Catalysed by aspartate-semialdehyde dehydrogenase: asd (BMWSH_1088).
3) L-Aspartate 4-semialdehyde <=> L-Homoserine. L-Homoserine + NAD+ <=> L-Aspartate 4-semialdehyde + NADH + H+ (R01773, EC 1.1.1.3). Catalysed by homoserine dehydrogenase: hom (BMWSH_0299). Alternatively: L-Homoserine + NADP+ <=> L-Aspartate 4-semialdehyde + NADPH + H+ (R01775, EC 1.1.1.3). Catalysed by homoserine dehydrogenase: hom.
4) L-Homoserine <=> O-Succinyl-L-homoserine. Succinyl-CoA + L-Homoserine <=> CoA + O-Succinyl-L-homoserine (R01777, EC 2.3.1.46). Catalysed by homoserine O-succinyltransferase/O-acetyltransferase: metA (BMWSH_3299).
5) O-Succinyl-L-homoserine => L-Cystathionine. O-Succinyl-L-homoserine + L-Cysteine <=> L-Cystathionine + Succinate (R03260, EC 2.5.1.48). Catalysed by cystathionine gamma-synthase: BMWSH_3814, BMWSH_3372.
6) From the product of step 3: L-Homoserine => O-Phospho-L-homoserine. ATP + L-Homoserine <=> ADP + O-Phospho-L-homoserine (R01771, EC 2.7.1.39). Catalysed by homoserine kinase: thrB (BMWSH_0301).
7) O-Phospho-L-homoserine => L-Cystathionine. Reaction R13363. No gene is listed for this step.
8) L-Cystathionine => L-Homocysteine. L-Cystathionine + H2O <=> L-Homocysteine + Ammonia + Pyruvate (R01286, EC 4.4.1.13). Catalysed by cysteine-S-conjugate beta-lyase: metC (BMWSH_3813); cysteine-S-conjugate beta-lyase: patB (BMWSH_0325).
9) L-Homocysteine => L-Methionine. 5-Methyltetrahydrofolate + L-Homocysteine <=> Tetrahydrofolate + L-Methionine (R00946, EC 2.1.1.13). Catalysed by 5-methyltetrahydrofolate--homocysteine methyltransferase: metH (BMWSH_3940); methionine synthase / methylenetetrahydrofolate reductase (NADH): yitJ (BMWSH_3939). Alternatively: 5-Methyltetrahydropteroyltri-L-glutamate + L-Homocysteine <=> Tetrahydropteroyltri-L-glutamate + L-Methionine (R04405, EC 2.1.1.14). Catalysed by 5-methyltetrahydropteroyltriglutamate--homocysteine methyltransferase: metE (BMWSH_1644).

[Cysteine biosynthesis, serine => cysteine (module M00021, complete in this genome)]
1) L-Serine <=> O-Acetyl-L-serine. L-Serine + Acetyl-CoA <=> O-Acetyl-L-serine + CoA (R00586, EC 2.3.1.30). Catalysed by serine O-acetyltransferase: cysE (BMWSH_5120).
2) O-Acetyl-L-serine + Hydrogen sulfide => L-Cysteine. O-Acetyl-L-serine + Hydrogen sulfide <=> L-Cysteine + Acetate (R00897, EC 2.5.1.47). Catalysed by cysteine synthase: ytkP (BMWSH_0407), cysK1 (BMWSH_5137).

[Methionine salvage pathway (module M00034, partly present)]
1) L-Methionine => S-Adenosyl-L-methionine. Orthophosphate + Diphosphate + S-Adenosyl-L-methionine <=> ATP + L-Methionine + H2O (R00177, EC 2.5.1.6). Catalysed by S-adenosylmethionine synthetase: metK (BMWSH_0385).
2) S-Adenosyl-L-methionine => S-Adenosylmethioninamine. S-Adenosyl-L-methionine + H+ <=> S-Adenosylmethioninamine + CO2 (R00178, EC 4.1.1.50). Catalysed by S-adenosylmethionine decarboxylase: speD (BMWSH_0492).
3) S-Adenosylmethioninamine => 5'-Methylthioadenosine. S-Adenosylmethioninamine + Putrescine <=> 5'-Methylthioadenosine + Spermidine (R01920, EC 2.5.1.16). Catalysed by spermidine synthase: BMWSH_0089, BMWSH_1585, speE (BMWSH_4469), BMWSH_2288.
4) 5'-Methylthioadenosine => 5-Methylthio-D-ribose. 5'-Methylthioadenosine + H2O <=> Adenine + 5-Methylthio-D-ribose (R01401, EC 3.2.2.9). Catalysed by adenosylhomocysteine nucleosidase: mtn (BMWSH_1382).
5) 5-Methylthio-D-ribose => S-Methyl-5-thio-D-ribose 1-phosphate. ATP + 5-Methylthio-D-ribose <=> ADP + S-Methyl-5-thio-D-ribose 1-phosphate (R04143, EC 2.7.1.100). Catalysed by 5-methylthioribose kinase: mtnK (BMWSH_3989).
- Alternative to steps 4-5: 5'-Methylthioadenosine => S-Methyl-5-thio-D-ribose 1-phosphate. 5'-Methylthioadenosine + Orthophosphate <=> Adenine + S-Methyl-5-thio-D-ribose 1-phosphate (R01402, EC 2.4.2.28). Catalysed by purine-nucleoside/S-methyl-5'-thioadenosine phosphorylase / adenosine deaminase: BMWSH_0960.
6) S-Methyl-5-thio-D-ribose 1-phosphate <=> S-Methyl-5-thio-D-ribulose 1-phosphate (R04420, EC 5.3.1.23). Catalysed by methylthioribose-1-phosphate isomerase: mtnA (BMWSH_3990).
7) S-Methyl-5-thio-D-ribulose 1-phosphate => 2,3-Diketo-5-methylthiopentyl-1-phosphate. Reaction R07392. No gene is listed for this step.
8) 2,3-Diketo-5-methylthiopentyl-1-phosphate <=> 2-Hydroxy-3-keto-5-methylthiopentenyl-1-phosphate (R07393, EC 5.3.2.5). Catalysed by 2,3-diketo-5-methylthiopentyl-1-phosphate enolase: mtnW (BMWSH_3986).
9) 2-Hydroxy-3-keto-5-methylthiopentenyl-1-phosphate => 1,2-Dihydroxy-5-(methylthio)pent-1-en-3-one. 2-Hydroxy-3-keto-5-methylthiopentenyl-1-phosphate + H2O <=> 1,2-Dihydroxy-5-(methylthio)pent-1-en-3-one + Orthophosphate (R07394, EC 3.1.3.87). Catalysed by 2-hydroxy-3-keto-5-methylthiopentenyl-1-phosphate phosphatase: mtnX (BMWSH_3985), ykrX (BMWSH_2710).
10) 1,2-Dihydroxy-5-(methylthio)pent-1-en-3-one => 4-Methylthio-2-oxobutanoic acid. Reaction R07364. No gene is listed for this step.
11) 4-Methylthio-2-oxobutanoic acid <=> L-Methionine. L-Glutamine + 4-Methylthio-2-oxobutanoic acid <=> 2-Oxoglutaramate + L-Methionine (R12507, EC 2.6.1.117). Catalysed by L-glutamine---4-(methylsulfanyl)-2-oxobutanoate aminotransferase: ykrV (BMWSH_3987).

[Cysteine biosynthesis, methionine => cysteine (module M00609, partly present)]
1) L-Methionine => S-Adenosyl-L-methionine. Reaction R00177 (metK), as in step 1 of module M00034.
2) S-Adenosyl-L-methionine <=> S-Adenosyl-L-homocysteine (R10404, EC 2.1.1.-). Catalysed by putative AdoMet-dependent methyltransferase: BMWSH_0649.
3) S-Adenosyl-L-homocysteine => S-Ribosyl-L-homocysteine. S-Adenosyl-L-homocysteine + H2O <=> S-Ribosyl-L-homocysteine + Adenine (R00194, EC 3.2.2.9). Catalysed by adenosylhomocysteine nucleosidase: mtn.
4) S-Ribosyl-L-homocysteine => L-Homocysteine. S-Ribosyl-L-homocysteine <=> (S)-4,5-Dihydroxypentane-2,3-dione + L-Homocysteine (R01291, EC 4.4.1.21). Catalysed by S-ribosylhomocysteine lyase: luxS (BMWSH_0374).
5) L-Homocysteine => L-Cystathionine. Reaction R10305. No gene is listed for this step.
6) L-Cystathionine <=> L-Cysteine. Reaction R01001. No gene is listed for this step.

[Further reactions]
- L-Methionine => Methanethiol. L-Methionine + H2O <=> Methanethiol + Ammonia + 2-Oxobutanoate (R00654, EC 4.4.1.11). Catalysed by methionine-gamma-lyase: megL (BMWSH_3698).
- Methanethiol => L-Methionine. O-Acetyl-L-homoserine + Methanethiol <=> L-Methionine + Acetate (R00651, EC 2.5.1.49). Catalysed by O-acetylhomoserine (thiol)-lyase: metY (BMWSH_4429).
- 5'-Methylthioadenosine => 5'-S-Methyl-5'-thioinosine. 5'-Methylthioadenosine + H2O <=> 5'-S-Methyl-5'-thioinosine + Ammonia (R09660, EC 3.5.4.31). Catalysed by 5-methylthioadenosine/S-adenosylhomocysteine deaminase: BMWSH_4295.
- L-Homocysteine => L-Methionine. S-Methyl-L-methionine + L-Homocysteine <=> 2 L-Methionine (R11063, EC 2.1.1.10). Catalysed by homocysteine S-methyltransferase: mmuM (BMWSH_4395).
- S-Inosyl-L-homocysteine => S-Adenosyl-L-homocysteine. S-Adenosyl-L-homocysteine + H2O <=> S-Inosyl-L-homocysteine + Ammonia (R00193, EC 3.5.4.28). Catalysed by 5-methylthioadenosine/S-adenosylhomocysteine deaminase: BMWSH_4295.
- L-Homoserine => O-Acetyl-L-homoserine. Acetyl-CoA + L-Homoserine <=> CoA + O-Acetyl-L-homoserine (R01776, EC 2.3.1.31). Catalysed by homoserine O-succinyltransferase/O-acetyltransferase: metA.
- O-Acetyl-L-homoserine => L-Homocysteine. O-Acetyl-L-homoserine + Hydrogen sulfide <=> L-Homocysteine + Acetate (R01287, EC 2.5.1.49). Catalysed by O-acetylhomoserine (thiol)-lyase: metY.
- O-Acetyl-L-homoserine => L-Homocysteine. O-Acetyl-L-homoserine + Thiosulfate + Thioredoxin + H+ <=> L-Homocysteine + Sulfite + Thioredoxin disulfide + Acetate (R02026). Catalysed by cystathionine gamma-synthase: BMWSH_3814, BMWSH_3372; O-acetylhomoserine (thiol)-lyase: metY.
- O-Acetyl-L-homoserine => L-Cystathionine. O-Acetyl-L-homoserine + L-Cysteine <=> L-Cystathionine + Acetate (R03217, EC 2.5.1.48). Catalysed by cystathionine gamma-synthase: BMWSH_3814, BMWSH_3372.
- O-Succinyl-L-homoserine => 2-Oxobutanoate. O-Succinyl-L-homoserine + H2O <=> 2-Oxobutanoate + Succinate + Ammonia (R00999, EC 2.5.1.48). Catalysed by cystathionine gamma-synthase: BMWSH_3814, BMWSH_3372.
- 2-Oxobutanoate <=> (S)-2-Aminobutanoate. (S)-2-Aminobutanoate + 2-Oxoglutarate <=> 2-Oxobutanoate + L-Glutamate (R10991, EC 2.6.1.42). Catalysed by branched-chain amino acid aminotransferase: ywaA (BMWSH_2692).
- O-Succinyl-L-homoserine => L-Homocysteine. O-Succinyl-L-homoserine + Hydrogen sulfide <=> L-Homocysteine + Succinate (R01288, EC 2.5.1.48). Catalysed by cystathionine gamma-synthase: BMWSH_3814, BMWSH_3372.
- L-Cysteine <=> Pyruvate. L-Cysteine + H2O <=> Hydrogen sulfide + Pyruvate + Ammonia (R00782, EC 4.4.1.13). Catalysed by cysteine-S-conjugate beta-lyase: metC; cysteine-S-conjugate beta-lyase: patB.
- L-Cysteine => 3-Sulfino-L-alanine. L-Cysteine + Oxygen <=> 3-Sulfino-L-alanine (R00893, EC 1.13.11.20). Catalysed by cysteine dioxygenase: yubC (BMWSH_3470).
- 3-Sulfino-L-alanine => 3-Sulfinylpyruvate. 3-Sulfino-L-alanine + 2-Oxoglutarate <=> 3-Sulfinylpyruvate + L-Glutamate (R02619, EC 2.6.1.1). Catalysed by aspartate aminotransferase: aspB (BMWSH_3833).
- Mercaptopyruvate => 3-Mercaptolactate. 3-Mercaptolactate + NAD+ <=> Mercaptopyruvate + NADH + H+ (R03104, EC 1.1.1.27). Catalysed by L-lactate dehydrogenase: ldh (BMWSH_4712).
- Mercaptopyruvate => Pyruvate. Mercaptopyruvate + Thioredoxin <=> Hydrogen sulfide + Pyruvate + Thioredoxin disulfide (R03105, EC 2.8.1.2). Catalysed by thiosulfate/3-mercaptopyruvate sulfurtransferase: BMWSH_3310.
- L-Cysteine <=> Mercaptopyruvate. L-Cysteine + 2-Oxoglutarate <=> Mercaptopyruvate + Glutamate (R00896, EC 2.6.1.1). Catalysed by aspartate aminotransferase: aspB.
- L-Cysteate <=> 3-Sulfopyruvate. L-Cysteate + 2-Oxoglutarate <=> 3-Sulfopyruvate + L-Glutamate (R02433, EC 2.6.1.1). Catalysed by aspartate aminotransferase: aspB.
- L-Cysteine <=> D-Cysteine (R00903, EC 5.1.1.10). Catalysed by amino-acid racemase: racD (BMWSH_1591).
- D-Cysteine => Pyruvate. D-Cysteine + H2O <=> Hydrogen sulfide + Ammonia + Pyruvate (R01874, EC 4.4.1.15). Catalysed by D-cysteine desulfhydrase: BMWSH_1313.
- L-Cystine => Thiocysteine. L-Cystine + H2O <=> Pyruvate + Ammonia + Thiocysteine (R02408, EC 4.4.1.13). Catalysed by cysteine-S-conjugate beta-lyase: metC; cysteine-S-conjugate beta-lyase: patB.
- L-Serine => Dehydroalanine. L-Serine <=> Dehydroalanine + H2O (R00590, EC 4.3.1.17). Catalysed by L-serine dehydratase: sdaAB (BMWSH_1001), sdaAA (BMWSH_1002).
- O-Phospho-L-serine <=> 3-Phosphonooxypyruvate. O-Phospho-L-serine + 2-Oxoglutarate <=> 3-Phosphonooxypyruvate + L-Glutamate (R04173, EC 2.6.1.52). Catalysed by phosphoserine aminotransferase: serC (BMWSH_4651).
- 3-Phosphonooxypyruvate <=> 3-Phospho-D-glycerate. 3-Phospho-D-glycerate + NAD+ <=> 3-Phosphonooxypyruvate + NADH + H+ (R01513, EC 1.1.1.95). Catalysed by D-3-phosphoglycerate dehydrogenase / 2-oxoglutarate reductase: serA (BMWSH_0866), BMWSH_2815.
- O-Phospho-L-serine => L-Cysteine. O-Phospho-L-serine + Hydrogen sulfide <=> L-Cysteine + Orthophosphate (R07274, EC 2.5.1.47). Catalysed by cysteine synthase: ytkP, cysK1.
- L-Methionine S-oxide => L-Methionine. L-Methionine + Thioredoxin disulfide + H2O <=> L-Methionine S-oxide + Thioredoxin (R02025, EC 1.8.4.14). Catalysed by L-methionine (R)-S-oxide reductase: ytsP (BMWSH_0440).
- (2R)-3-Sulfolactate <=> 3-Sulfopyruvate. (2R)-3-Sulfolactate + NAD+ <=> 3-Sulfopyruvate + NADH + H+ (R07136, EC 1.1.1.37). Catalysed by malate dehydrogenase: mdh (BMWSH_0483).

[Modules complete in this genome]
- Cysteine biosynthesis, serine => cysteine (M00021)
- Methionine biosynthesis, aspartate => homoserine => methionine (M00017)
